Pathway: Bacterial chemotaxis - Bordetella parapertussis Bpp5
KEGG pathway bpar02030
Organism: Bordetella parapertussis Bpp5 (Prokaryotes > Bacteria > Betaproteobacteria > Bordetella)
The steps and any description are KEGG's general ones. This genome's genes are matched to them by orthology.
Only part of this genome's gene assignments is listed here.
Class: Cellular Processes > Cell motility

[Interactions and regulation (reference wiring, genes placed by orthology)]
- cheA activates cheY by phosphorylation.
- cheY acts indirectly on the complex of fliN + fliM + fliG.
- The complex of fliN + fliM + fliG acts indirectly on the complex of motA + motB.
- BN117_4052 [cheD] activates cheD/BN117_2693 [mcp]/BN117_3660 [mcp] and BN117_2850 [aer].
- BN117_2850 [aer] activates the complex of cheW + cheA.
- cheD/BN117_2693 [mcp]/BN117_3660 [mcp] activates the complex of cheW + cheA.
- fliN inhibits cheY by dephosphorylation.
- D-Ribose activates BN117_2515 [rbsB].
- Serine activates cheD.
- cheD activates the complex of cheW + cheA.

[Genes]
- fliG (BN117_2420): flagellar motor switch protein FliG [K02410]
- fliM (BN117_2414): flagellar motor switch protein FliM [K02416]
- fliN (BN117_2413): flagellar motor switch protein FliN [K02417]
- motA (BN117_2401): chemotaxis protein MotA [K02556]
- motB (BN117_2402): chemotaxis protein MotB [K02557]
- BN117_2693: methyl-accepting chemotaxis protein [K03406]
- BN117_3660: methyl-accepting chemotaxis protein [K03406]
- cheA (BN117_2404): chemotaxis protein CheA [K03407; EC 2.7.13.3]
- cheW (BN117_2405): chemotaxis protein CheW [K03408]
- BN117_4052: chemotaxis protein CheD [K03411; EC 3.5.1.44]
- cheY (BN117_2403): chemotaxis protein CheY [K03413]
- BN117_2850: methyl-accepting chemotaxis protein [K03776]
- cheD (BN117_2406): Methyl-accepting chemotaxis protein [K05874]
- BN117_2515: ribose transport system substrate-binding protein [K10439]
